EMBL GEMs Escherichia coli str K 12 substr MG1655, a genome-scale metabolic model of Escherichia coli str K 12 substr MG1655: subsystems with one or two reactions
The model file names no subsystems; reactions are grouped by the subsystem or pathway that their identifiers have in BiGG, VMH, KEGG or MetaCyc, so a group may be only a fragment of its pathway.

Benzoate degradation
1. 3-oxoadipyl-CoA thiolase (3OXCOAT), EC 2.3.1.174
   CoA + 3-Oxoadipyl-CoA → Acetyl-CoA + Succinyl-CoA  (cytosol)
   Genes: NP_415915.1 or NP_417321.2

Urea cycle and metabolism of amino groups
1. 4-Aminobutyraldehyde:NAD+ oxidoreductase (4ABUTD), EC 1.2.1.3
   4-Aminobutanal + H2O + NADP+ → 4-Aminobutanoate + 2 H+ + NADPH  (cytosol)
   Genes: NP_417078.4 or NP_418045.4

Fatty Acid Degradation
1. Acyl-CoA dehydrogenase (butanoyl-CoA) (ACOAD1), EC 1.3.99.2
   Crotonoyl-CoA + H+ + NADH → Butanoyl-CoA + NAD+  (cytosol)
   Genes: NP_414581.1 or NP_416210.4
2. Acyl-CoA dehydrogenase (hexanoyl-CoA) (ACOAD2), EC 1.3.1.44
   H+ + Trans-Hex-2-enoyl-CoA + NADH → Hexanoyl-CoA (n-C6:0CoA) + NAD+  (cytosol)
   Genes: NP_414581.1 or NP_414756.2 or NP_416210.4

Vitamins and Cofactor Biosynthesis
1. Acyl Carrier Protein Synthase (ACPS), EC 3.6.1.-
   CoA + H2O → 2 H+ + Pantetheine 4'-phosphate + Adenosine 3',5'-bisphosphate  (cytosol)
   Genes: NP_416327.1

Redox Metabolism
1. Aldehyde dehydrogenase  formaldehyde  NAD (ALDD1), EC 1.2.1.46
   Formaldehyde + H2O + NAD+ → Formate + 2 H+ + NADH  (cytosol)
   Genes: NP_414859.1

Sulfur metabolism
1. Aminoacetaldehyde oxidation (ALDD31)
   Aminoacetaldehyde + H2O + NAD+ → Glycine + 2 H+ + NADH  (cytosol)
   Genes: NP_417078.4 or NP_418045.4
2. Sulfite reductase (NADPH2) (SULRi), EC 1.8.1.2
   5 H+ + 3 NADPH + Sulfite → 3 H2O + Hydrogen sulfide + 3 NADP+  (cytosol)
   Genes: NP_417243.1 and NP_417244.1

Purine metabolism
1. Allantoin transport in via proton symport (ALLTNt2r)
   Allantoin [extracellular space] + H+ [extracellular space] ⇌ Allantoin [cytosol] + H+ [cytosol]
   Genes: NP_415044.4

ARG transport
1. Arginine/ornithine antiporter (ARGORNt7)
   Ornithine [cytosol] + L-Arginine [extracellular space] ⇌ L-Arginine [cytosol] + Ornithine [extracellular space]
   Genes: NP_416122.1

Glycine, serine and threonine metabolism
1. Betaine-aldehyde dehydrogenase (BETALDHx), EC 1.2.1.8
   Betaine aldehyde + H2O + NAD+ → Glycine betaine + 2 H+ + NADH  (cytosol)
   Genes: NP_414846.1

Alternate Carbon and Nitrogen source, Amines and Polyamines Metabolism
1. Betaine-aldehyde dehydrogenase (BETALDHy), EC 1.2.1.8
   Betaine aldehyde + H2O + NADP+ → Glycine betaine + 2 H+ + NADPH  (cytosol)
   Genes: NP_414846.1
2. CHOLINE-SULFATASE-RXN (CHOLSH), EC 3.1.6.6
   H2O + Choline sulfate → Choline + H+ + Sulfate  (cytosol)
   Genes: NP_418134.1

Butanoate metabolism
1. R R  butanediol dehydrogenase (BTDD_RR), EC 1.1.1.4
   NAD+ + R R 2 3 Butanediol ⇌ H+ + NADH + R Acetoin  (cytosol)
   Genes: NP_416290.1
2. HCO3 equilibration reaction (HCO3E), EC 4.2.1.1
   CO2 + H2O ⇌ H+ + Bicarbonate  (cytosol)
   Genes: NP_414668.1 or NP_414873.1 (can also be spontaneous)

Cellulose Metabolism
1. Cellobiose phosphorylase (CEPA), EC 2.4.1.20
   Phosphate + Cellobiose ⇌ D-Glucose 1-phosphate + D-Glucose  (cytosol)

Other Amino Acid Metabolism
1. Choline dehydrogenase (CHOLD), EC 1.1.1.1
   Choline + NAD+ → Betaine aldehyde + H+ + NADH  (cytosol)
   Genes: NP_414845.1 or NP_415757.1 or YP_026233.1

Secondary transporters
1. 2-dehydro-3-deoxy-D-gluconate transport via proton symport, reversible (DDGLCNt2r)
   2-Dehydro-3-deoxy-D-gluconate [extracellular space] + H+ [extracellular space] ⇌ 2-Dehydro-3-deoxy-D-gluconate [cytosol] + H+ [cytosol]
   Genes: NP_418345.2
2. D sorbitol transport in via proton symport (SBTt2)
   H+ [extracellular space] + D-Sorbitol [extracellular space] → H+ [cytosol] + D-Sorbitol [cytosol]
   Genes: NP_418114.4

Methane metabolism
1. Formate dehydrogenase (FDH), EC 1.2.1.2
   Formate + NAD+ → CO2 + NADH  (cytosol)
   Genes: NP_416018.1 and NP_418331.1

Phosphate and sulfur
1. FmnRD dependent monooxygenase  methanesulfonate (FDMO_1)
   Methanesulfonate + O2 + Flavin mononucleotide reduced → Formaldehyde + FMN + H+ + H2O + Sulfite  (cytosol)
2. Sulfite reductase  NADPH2 (SULR_1), EC 1.8.1.2
   4 H+ + 3 NADPH + Sulfite → 3 H2O + Hydrogen sulfide + 3 NADP+  (cytosol)
   Genes: NP_418198.1

Iron uptake and metabolism
1. Flavodoxin reductase (NADPH) (FLDR2)
   2 Flavodoxin semi oxidized + NADPH → 2 Flavodoxin reduced + H+ + NADP+  (cytosol)
   Genes: (NP_415210.1 and NP_418359.1) or (NP_417371.1 and NP_418359.1)

Membrane bioenergetics
1. FMN reductase  NADPH dependent (FMNRy)
   FMN + H+ + NADPH → NADP+ + Flavin mononucleotide reduced  (cytosol)
   Genes: NP_415372.1

Glyoxylate and dicarboxylate metabolism
1. Glycolate oxidase (GLYCTO1), EC 1.1.3.15
   Glycolate + O2 → Glyoxylate + Hydrogen peroxide  (cytosol)
   Genes: NP_416202.1 or YP_026183.1
2. Glyoxylate oxidase (GLXO1)
   Glyoxylate + H2O + NAD+ → 2 H+ + NADH + Oxalate  (cytosol)
   Genes: NP_417078.4 or NP_418045.4

Glutathione metabolism
1. Glutathione peridoxase (GTHPi), EC 1.11.1.9
   2 Reduced glutathione + Hydrogen peroxide → Oxidized glutathione + 2 H2O  (cytosol)
   Genes: NP_416225.1

Tyrosine metabolism
1. 2-hydroxyhepta-2,4-diene-1,7-dioate isomerase (HHDDI)
   2-Hydroxyhepta-2-4-dienedioate ⇌ 2-Oxohept-3-ene-1,7-dioate  (cytosol)
   Genes: NP_415698.1 or NP_416598.1
2. 2-oxo-hept-3-ene-1,7-dioate hydratase (OHEDH), EC 4.2.1.-
   H2O + 2-Oxohept-3-ene-1,7-dioate → 2,4-Dihydroxyhept-2-enedioate  (cytosol)
   Genes: NP_416602.1

Central Metabolism
1. Inositol 2-dehydrogenase (INS2D), EC 1.1.1.18
   Myo-Inositol + NAD+ → H+ + NADH + 2-Inosose  (cytosol)
   Genes: NP_415831.1

Nucleotide Metabolism
1. 5-Methylcytosine aminohydrolase (MCSNAH), EC 3.5.4.1
   H+ + H2O + 5-Methylcytosine ⇌ Ammonium + Thymine  (cytosol)
   Genes: NP_417054.2

Polyprenyl Metabolism
1. 2C-methyl-D-erythritol 2,4 cyclodiphosphate dehydratase (MECDPDH)
   2-C-methyl-D-erythritol 2,4-cyclodiphosphate + H+ → 1-hydroxy-2-methyl-2-(E)-butenyl 4-diphosphate + H2O  (cytosol)
   Genes: NP_417010.1

Inositol phosphate metabolism
1. Myo Inositol 1 phosphate synthase (MI1PS), EC 5.5.1.4
   D-Glucose 6-phosphate → 1D-myo-Inositol 1-phosphate  (cytosol)

1 2 Propanediol Catabolism
1. Methylmalonate-semialdehyde dehydrogenase (propanol) (MMSAD2), EC 1.2.1.87
   CoA + NAD+ + Propanal ⇌ H+ + NADH + Propanoyl-CoA  (cytosol)
   Genes: NP_416950.1

Starch and sucrose metabolism
1. Maltose phosphorylase (MPL), EC 2.4.1.8
   Maltose + Phosphate → D-Glucose + Beta D Glucose 1 phosphate  (cytosol)
   Genes: NP_415832.1
2. Alpha,alpha-trehalase (TREHe), EC 3.2.1.28
   H2O + Trehalose → 2 D-Glucose  (extracellular space)
   Genes: NP_415715.1

Oxidoreduction of electron transfer metabolites
1. NADH dehydrogenase (ubiquinone-8 & 3.5 protons) (NADH6), EC 1.6.5.3
   4.5 H+ [cytosol] + NADH [cytosol] + Ubiquinone-8 [cytosol] → NAD+ [cytosol] + Ubiquinol-8 [cytosol] + 3.5 H+ [extracellular space]
   Genes: NP_416779.2 and NP_416780.1 and NP_416781.1 and NP_416782.1 and NP_416783.1 and NP_416784.1 and NP_416785.1 and NP_416786.4 and NP_416787.1 and NP_416788.1 and NP_416789.2 and NP_416790.1 and NP_416791.3

Other
1. Ammomnium proton dissociation (NH3c)
   H+ + Ammonia ⇌ Ammonium  (cytosol)
   Genes: none (spontaneous)

Biomass and maintenance functions
1. Nucleoside-triphosphatase (ATP) (NTP1), EC 3.6.4.9
   ATP + H2O → ADP + H+ + Phosphate  (cytosol)
   Genes: NP_414555.1 or NP_415183.1 or NP_417645.1 or NP_418585.4
2. ATP maintenance requirement (ATPM), EC 3.6.1.15, 3.6.1.3, 3.6.1.5
   ATP + H2O → ADP + H+ + Phosphate  (cytosol)
   Genes: none (spontaneous)

Arabinogalactan biosynthesis
1. Rhamnosyltransferase (LPS O16 antigen biosynthesis) (O16RHAT)
   DTDP-L-rhamnose + Undecaprenyl diphospho N-acetyl-glucosamine → DTDP + H+ + Rhamanosyl-N-acetylglucosamyl-undecaprenyl diphosphate  (cytosol)

ORN transport
1. Ornithine transport via ABC system (ORNabc), EC 3.6.3.21
   ATP [cytosol] + H2O [cytosol] + Ornithine [extracellular space] → ADP [cytosol] + H+ [cytosol] + Ornithine [cytosol] + Phosphate [cytosol]
   Genes: NP_416809.1 and NP_416810.1 and NP_416811.1 and NP_416813.1

Amino Acid Metabolism
1. Ornithine transacetylase (ORNTAC), EC 2.3.1.35
   N2-Acetyl-L-ornithine + L-Glutamate ⇌ N-Acetyl-L-glutamate + Ornithine  (cytosol)
   Genes: NP_415854.4
2. Phosphoserine:homoserine phosphotransferase (STPT1)
   L-Homoserine + O-Phospho-L-serine → O-Phospho-L-homoserine + L-Serine  (cytosol)
   Genes: NP_417858.4

Gluconeogenesis
1. Pyruvate dehydrogenase (lipoamide) (PDHa), EC 1.2.4.1
   H+ + Pyruvate + Lipoamide → CO2 + S-Acetyldihydrolipoamide  (cytosol)
2. Pyruvate dehydrogenase (dihydrolipoamide) reversible (PDHbr), EC 2.3.1.12
   CoA + S-Acetyldihydrolipoamide ⇌ Acetyl-CoA + Dihydrolipoamide  (cytosol)

TCA cycle
1. Pyruvate dehydrogenase (dihydrolipoamide dehydrogenase) reversible (PDHcr), EC 1.8.1.4
   NAD+ + Dihydrolipoamide → H+ + NADH + Lipoamide  (cytosol)
   Genes: NP_414838.2

Phenylalanine metabolism
1. L-Phenylalanine carboxy-lyase (PHYCBOXL), EC 4.1.1.53
   H+ + L-Phenylalanine → CO2 + Phenethylamine  (cytosol)
2. Phenethylamine oxidase (PEAMNO), EC 1.4.3.6
   H2O + O2 + Phenethylamine → Hydrogen peroxide + Ammonium + Phenylacetaldehyde  (cytosol)
   Genes: NP_415904.3

Respiration
1. Polyphosphate kinase (PPK2r)
   ATP + Diphosphate → ADP + Inorganic triphosphate  (cytosol)
   Genes: NP_416996.1
2. Polyphosphate kinase (PPKr)
   ATP + Phosphate → ADP + Diphosphate  (cytosol)
   Genes: NP_416996.1

Vitamin B6 metabolism
1. Pyridoxine oxidase (PYDXNO), EC 1.4.3.5
   O2 + Pyridoxine → Hydrogen peroxide + Pyridoxal  (cytosol)
   Genes: NP_418588.1

Raffinose Metabolism
1. Raffinose hydrolyzing enzyme (RAFH), EC 3.2.1.26
   H2O + Raffinose → D-Fructose + Melibiose  (cytosol)
   Genes: NP_416497.1

Alternate Carbon source
1. Raffinose hydrolase (RAFHpp), EC 3.2.1.26
   H2O + Raffinose → D-Fructose + Melibiose  (periplasm)
   Genes: NP_416497.1

PEP-dependent transporter
1. D-sorbitol transport via PEP:Pyr PTS (SBTpts)
   Phosphoenolpyruvate [cytosol] + D-Sorbitol [extracellular space] → Pyruvate [cytosol] + D-Sorbitol 6-phosphate [cytosol]
   Genes: NP_416910.1 and NP_416911.1 and NP_417184.1 and YP_026180.1 and YP_026181.1

SUCC transport
1. Succinate transport via ABC system (SUCCabc)
   ATP [cytosol] + H2O [cytosol] + Succinate [extracellular space] → ADP [cytosol] + H+ [cytosol] + Phosphate [cytosol] + Succinate [cytosol]
   Genes: NP_418036.1

FUM transport
1. Succinate:fumarate antiporter (SUCFUMt)
   Succinate [cytosol] + Fumarate [extracellular space] ⇌ Fumarate [cytosol] + Succinate [extracellular space]
   Genes: NP_415154.1 or NP_418547.1 or NP_418561.1

Cofactor and Prosthetic Group Metabolism
1. Hydrogen peroxide reductase (thioredoxin) (THIORDXi), EC 1.11.1.16
   Hydrogen peroxide + Reduced thioredoxin → 2 H2O + Oxidized thioredoxin  (cytosol)
   Genes: NP_416225.1 or (NP_415025.4 and NP_416975.1) or (NP_416975.1 and NP_417077.1) or (NP_416975.1 and NP_418228.2)

Thiamine metabolism
1. Thiaminase (TMN), EC 3.5.99.2
   H2O + Thiamin → 4-Amino-5-hydroxymethyl-2-methylpyrimidine + 4-Methyl-5-(2-hydroxyethyl)-thiazole + H+  (cytosol)

Tryptophan metabolism
1. Tryptophan transaminase (TRPTA), EC 2.6.1.27
   2-Oxoglutarate + L-Tryptophan ⇌ L-Glutamate + Indolepyruvate  (cytosol)
   Genes: NP_415352.1 or NP_415956.1 or NP_418478.1 or NP_418760.1

Nucleotides and nucleic acids
1. Uricase (URIC), EC 1.7.3.3
   2 H2O + O2 + Urate → Allantoin + CO2 + Hydrogen peroxide  (cytosol)
   Genes: NP_416479.1